compared_prob_original (marichards/methanococcus): Glycolysis / Gluconeogenesis
Organism: an organism or community that the file does not name
15 reactions and 15 genes.
The model file names no subsystems; reactions are grouped by the subsystem or pathway that their identifiers have in BiGG, VMH, KEGG or MetaCyc, so a group may be only a fragment of its pathway.

reaction | equation | compartment | EC | gene rule | PMID
2-Phospho-D-glycerate hydro-lyase | 2-Phospho-D-glycerate <=> H2O + Phosphoenolpyruvate | cytosol | 4.2.1.11 | fig|267377.1.peg.396 | -
ATP:pyruvate O2-phosphotransferase | ATP + Pyruvate <=> ADP + Phosphoenolpyruvate | cytosol | 2.7.1.40 | fig|267377.1.peg.1605 | -
D-glyceraldehyde-3-phosphate:ferredoxin oxidoreductase | H2O + Glyceraldehyde3-phosphate + 2 Oxidizedferredoxin <=> 3 H + 3-Phosphoglycerate + 2 Reducedferredoxin | cytosol | 1.2.7.5, 1.2.7.6 | fig|267377.1.peg.945 | -
2-Phospho-D-glycerate 2,3-phosphomutase | 2-Phospho-D-glycerate <=> 3-Phosphoglycerate | cytosol | 5.4.2.1, 5.4.2.11, 5.4.2.12 | fig|267377.1.peg.598 or fig|267377.1.peg.1439 or fig|267377.1.peg.112 | -
ATP:3-phospho-D-glycerate 1-phosphotransferase | H + ATP + 3-Phosphoglycerate <=> ADP + 1_3-Bisphospho-D-glycerate | cytosol | 2.7.2.3 | fig|267377.1.peg.1532 | -
D-Glyceraldehyde-3-phosphate:NAD+ oxidoreductase(phosphorylating) | Phosphate + NAD + Glyceraldehyde3-phosphate <=> NADH + 1_3-Bisphospho-D-glycerate | cytosol | 1.2.1.12, 1.2.1.59 | fig|267377.1.peg.325 | -
D-Glyceraldehyde-3-phosphate:NADP+ oxidoreductase(phosphorylating) | NADP + Phosphate + Glyceraldehyde3-phosphate => NADPH + 1_3-Bisphospho-D-glycerate | cytosol | 1.2.1.13, 1.2.1.59 | fig|267377.1.peg.325 | -
pyruvate:thiamin diphosphate acetaldehydetransferase | H + Pyruvate + TPP <=> CO2 + 2-Hydroxyethyl-ThPP | cytosol | 1.2.4.1, 2.2.1.6, 4.1.1.1 | fig|267377.1.peg.651 and fig|267377.1.peg.650 | -
Acetate:CoA ligase (AMP-forming) | H + CoA + Acetate + ATP <=> Acetyl-CoA + PPi + AMP | cytosol | 6.2.1.1 | fig|267377.1.peg.148 | -
Ethanol:NAD+ oxidoreductase | NAD + Ethanol <=> H + NADH + Acetaldehyde | cytosol | 1.1.1.1, 1.1.1.71 | fig|267377.1.peg.802 | -
alpha-D-Glucose 6-phosphate ketol-isomerase | D-glucose-6-phosphate <=> beta-D-Glucose_6-phosphate | cytosol | 5.1.3.15, 5.3.1.9 | fig|267377.1.peg.1295 | -
beta-D-Glucose 6-phosphate ketol-isomerase | beta-D-Glucose_6-phosphate <=> D-fructose-6-phosphate | cytosol | 5.3.1.9 | fig|267377.1.peg.1295 | -
Phosphofructokinase | ADP + D-fructose-6-phosphate => D-fructose-1_6-bisphosphate + AMP | cytosol | 2.7.1.11 | - | -
D-Glyceraldehyde-3-phosphate ketol-isomerase | Glyceraldehyde3-phosphate <=> Glycerone-phosphate | cytosol | 5.3.1.1 | fig|267377.1.peg.687 | -
Acetate:CoA ligase (ADP-forming) | CoA + Acetate + ATP => Acetyl-CoA + Phosphate + ADP | cytosol | 6.2.1.13 | fig|267377.1.peg.253 | -

Genes: fig|267377.1.peg.396, fig|267377.1.peg.945, fig|267377.1.peg.1295, fig|267377.1.peg.325, fig|267377.1.peg.651, fig|267377.1.peg.650, fig|267377.1.peg.148, fig|267377.1.peg.802, fig|267377.1.peg.598, fig|267377.1.peg.1439, fig|267377.1.peg.112, fig|267377.1.peg.1605, fig|267377.1.peg.1532, fig|267377.1.peg.687, fig|267377.1.peg.253